AGORA2 Klebsiella pneumoniae subsp pneumoniae KPNIH22: NAD metabolism
Organism: Klebsiella pneumoniae subsp pneumoniae KPNIH22
24 reactions and 33 genes.
Reactions are grouped by the subsystem they have in other AGORA2 strains.

reaction | equation | compartment | EC | gene rule | PMID
ASPO1: L-aspartate oxidase | L-aspartate + Water + O2 => Hydrogen peroxide + Ammonium + Oxaloacetate | cytoplasm | 1.4.3.16 | KPNIH22_RS07385 or WP_002914076.1 or WP_004152217.1 | -
ASPO2: L-aspartate oxidase | L-aspartate + Nicotinamide adenine dinucleotide => 2 proton + Iminoaspartate + Nicotinamide adenine dinucleotide - reduced | cytoplasm | 1.4.3.16 | WP_004151778.1 | -
QULNS: quinolinate synthase | Dihydroxyacetone phosphate + Iminoaspartate => 2 Water + hydrogenphosphate + quinolinate(2-) | cytoplasm | 4.1.99.- | 1168063.3.2980.peg | -
NNDPR: Nicotinate-Nucleotide Diphosphorylase (Carboxylating) | 2 proton + 5-Phospho-alpha-D-ribose 1-diphosphate + quinolinate(2-) => Carbon dioxide + Nicotinate D-ribonucleotide + Diphosphate | cytoplasm | 2.4.2.19 | 1168063.3.5138.peg | -
NNATr: Nicotinate-Nucleotide Adenylyltransferase | ATP + proton + Nicotinate D-ribonucleotide => Deamino-NAD+ + Diphosphate | cytoplasm | 2.7.7.1, 2.7.7.18 | 1168063.3.1034_4.peg | -
NADS1: NAD synthase (nh3) | ATP + Deamino-NAD+ + Ammonium => AMP + proton + Nicotinamide adenine dinucleotide + Diphosphate | cytoplasm | 6.3.1.5, 6.3.5.1 | 1168063.3.3642.peg | -
NADS2: NAD Synthase (Glutamine-Hydrolysing) | ATP + Deamino-NAD+ + L-glutamine + Water => AMP + L-glutamate + proton + Nicotinamide adenine dinucleotide + Diphosphate | cytoplasm | 6.3.5.1 | WP_004185139.1 | -
r0584: Deamino-NAD+ Nucleotidohydrolase | Deamino-NAD+ + Water <=> AMP + 2 proton + Nicotinate D-ribonucleotide | cytoplasm | 3.6.1.9 | WP_004198440.1 | -
NNDMBRT: Nicotinate-nucleotide dimethylbenzimidazole phosphoribosyltransferase | 5,6-Dimethylbenzimidazole + Nicotinate D-ribonucleotide => N1-(5-Phospho-alpha-D-ribosyl)-5,6-dimethylbenzimidazole + proton + Nicotinate | cytoplasm | 2.4.2.21 | WP_004151493.1 or WP_004151088.1 or KPNIH22_RS01935 or KPNIH22_RS06005 | -
NAPRT: NAPRTase | proton + Nicotinate + 5-Phospho-alpha-D-ribose 1-diphosphate => Nicotinate D-ribonucleotide + Diphosphate | cytoplasm | 2.4.2.11 | WP_002898217.1 or KPNIH22_RS16615 | -
NT5C: Nicotinate D-Ribonucleotide Phosphohydrolase | Water + Nicotinate D-ribonucleotide => Nicotinate D-ribonucleoside + hydrogenphosphate | cytoplasm | 3.1.3.-, 3.1.3.5 | KPNIH22_RS11500 or KPNIH22_RS24170 | -
NP1_r: nucleotide phosphatase | proton + Nicotinate + alpha-D-Ribose 1-phosphate <=> Nicotinate D-ribonucleoside + hydrogenphosphate | cytoplasm | 2.4.2.1 | KPNIH22_RS24910 or WP_002887789.1 | -
ASPO5: L-aspartate oxidase | L-aspartate + Fumarate => proton + Iminoaspartate + Succinate | cytoplasm | 1.4.3.16 | - | -
ASPO6: L-aspartate oxidase | L-aspartate + O2 => Hydrogen peroxide + proton + Iminoaspartate | cytoplasm | 1.4.3.16 | 1168063.3.4182.peg | -
L_ASPR: L-aspartate:nad[c]P+ oxidoreductase (deaminating) | L-aspartate + Nicotinamide adenine dinucleotide phosphate => 2 proton + Iminoaspartate + Nicotinamide adenine dinucleotide phosphate - reduced | cytoplasm | 1.4.1.21 | WP_004151778.1 | -
NADDP: NAD diphosphatase | Water + Nicotinamide adenine dinucleotide => AMP + 2 proton + NMN | cytoplasm | 3.6.1.22, 3.6.1.9 | WP_004198440.1 | -
NMNAT: nicotinamide-nucleotide adenylyltransferase | ATP + proton + NMN => Nicotinamide adenine dinucleotide + Diphosphate | cytoplasm | 2.7.7.1, 2.7.7.18 | KPNIH22_RS24885 or KPNIH22_RS22865 | -
NMNPH: NMN phosphatase | ADP + proton + NMN => ATP + N-Ribosylnicotinamide | cytoplasm | 3.1.3.2 | KPNIH22_RS24885 or KPNIH22_RS24735 | -
PNP: Purine-Nucleoside Phosphorylase | hydrogenphosphate + N-Ribosylnicotinamide <=> proton + Nicotinamide + alpha-D-Ribose 1-phosphate | cytoplasm | 2.4.2.-, 2.4.2.1 | KPNIH22_RS24910 or WP_002887789.1 | -
NNAM: nicotinamidase | Water + Nicotinamide => Nicotinate + Ammonium | cytoplasm | 3.5.1.19 | KPNIH22_RS03940 or WP_002898927.1 | -
NADK: NAD Kinase | ATP + Nicotinamide adenine dinucleotide => ADP + proton + Nicotinamide adenine dinucleotide phosphate | cytoplasm | 2.7.1.23 | KPNIH22_RS25390 | -
NADK2: NAD kinase (dTTP) | dTTP + Nicotinamide adenine dinucleotide => dTDP + proton + Nicotinamide adenine dinucleotide phosphate | cytoplasm | 2.7.1.23 | KPNIH22_RS25390 | -
NADPPPS: NADP phosphatase | Water + Nicotinamide adenine dinucleotide phosphate => Nicotinamide adenine dinucleotide + hydrogenphosphate | cytoplasm | 3.1.3.-, 3.1.3.1, 3.1.3.2 | WP_002911505.1 | -
THD1: NAD(P) transhydrogenase (B-specific) | Nicotinamide adenine dinucleotide + Nicotinamide adenine dinucleotide phosphate - reduced <=> Nicotinamide adenine dinucleotide - reduced + Nicotinamide adenine dinucleotide phosphate | cytoplasm | 1.6.1.1 | WP_002883016.1 or KPNIH22_RS11425 or KPNIH22_RS18875 or WP_002903386.1 or KPNIH22_RS18880 | -